490.6 (emmamglass/PATHGENN): Ascorbate and aldarate metabolism
Organism: Neisseria sicca
3 reactions and 3 genes.
The model file names no subsystems; reactions are grouped by the subsystem or pathway that their identifiers have in BiGG, VMH, KEGG or MetaCyc, so a group may be only a fragment of its pathway.
Identifiers like nsi:A6J88_06175 are KEGG genes, often of other species, which seem to stand in for this genome's matching genes.

1. D-Glucuronolactone:NAD+ oxidoreductase (rxn02122_c), EC 1.2.1.3
   Glucurone + 2 H2O + NAD <-> D-Glucarate + NADH + 3 H+  (cytosol)
   Genes: nsi:A6J88_06175

2. L-ascorbate 6-phosphate lactonase (rxn07492_c), EC 3.1.1.-
   L-Ascorbate 6-phosphate + H2O <-> 3-keto-L-gulonate-6-phosphate  (cytosol)
   Genes: chit:FW415_18370

3. L-Gulono-1,4-lactone lactonohydrolase (rxn32924_c), EC 3.1.1.17, 3.1.1.25
   L-Gulonolactone + H2O <-> Gulonate + H+  (cytosol)
   Genes: psl:Psta_4204

Genes: nsi:A6J88_06175, chit:FW415_18370, psl:Psta_4204